One subsystem of Bacteroides_SEED_model (alejandrocs98/masters-thesis), a genome-scale metabolic model of an organism or community that the file does not name: 5 reactions and 4 genes.
The model file names no subsystems; reactions are grouped by the subsystem or pathway that their identifiers have in BiGG, VMH, KEGG or MetaCyc, so a group may be only a fragment of its pathway.

1. LL-2,6-Diaminoheptanedioate 2-epimerase, EC 5.1.1.7
   LL-2,6-Diaminopimelate <=> meso-2,6-Diaminopimelate  (cytosol_0)
   Genes: BcWH2_03552

2. meso-2,6-diaminoheptanedioate:NADP+ oxidoreductase (deaminating), EC 1.4.1.16
   H2O + NADP + meso-2,6-Diaminopimelate <=> NADPH + NH3 + H+ + L-2-Amino-6-oxopimelate  (cytosol_0)
   Genes: BcWH2_03674

3. rxn03012, EC 3.5.99.-
   L-2-Amino-6-oxopimelate => H2O + H+ + tetrahydrodipicolinate  (cytosol_0)
   Genes: unknown gene

4. meso 2 6 diaminoheptanedioate carboxy lyase L lysine forming, EC 4.1.1.20
   H+ + meso-2,6-Diaminopimelate => CO2 + L-Lysine  (cytosol_0)
   Genes: BcWH2_01409

5. LL-2,6-diaminoheptanedioate:2-oxoglutarate aminotransferase, EC 2.6.1.83
   2-Oxoglutarate + LL-2,6-Diaminopimelate => H2O + L-Glutamate + H+ + tetrahydrodipicolinate  (cytosol_0)
   Genes: BcWH2_03553

Subsystem: Lysine biosynthesis